One subsystem of halo_keggmodel_50 (Halo-GEM), a genome-scale metabolic model of an organism that the file does not name: 16 reactions and 39 genes.

reaction | equation | compartment | EC | gene rule | PMID
Acetyl-CoA:acetyl-CoA C-acetyltransferase | 2 Acetyl-CoA <-> CoA + Acetoacetyl-CoA | system | 2.3.1.9 | TD01GL000367 or TD01GL001300 or TD01GL001318 or TD01GL000275 | -
(S)-3-Hydroxybutanoyl-CoA:NAD+ oxidoreductase | NAD+ + (S)-3-Hydroxybutanoyl-CoA <-> NADH + H+ + Acetoacetyl-CoA | system | 1.1.1.35 | TD01GL000991 or TD01GL001327 or TD01GL000992 or TD01GL003529 or TD01GL003625 | -
L-lysine,NADPH:oxygen oxidoreductase (6-hydroxylating) | NADPH + Oxygen + L-Lysine + H+ <-> H2O + NADP+ + N6-Hydroxy-L-lysine | system | 1.14.13.59 | TD01GL003568 | -
L-Lysine 2,3-aminomutase | L-Lysine -> (3S)-3,6-Diaminohexanoate | system | 5.4.3.2 | TD01GL002389 | -
butanoyl-CoA:NAD+ trans-2-oxidoreductase | NAD+ + Butanoyl-CoA <-> NADH + H+ + Crotonoyl-CoA | system | 1.3.1.44 | TD01GL002790 | -
glutaryl-CoA:electron-transfer flavoprotein 2,3-oxidoreductase (decarboxylating) | Glutaryl-CoA + Electron-transferring flavoprotein <-> CO2 + Crotonoyl-CoA + Reduced electron-transferring flavoprotein | system | 1.3.8.6 | TD01GL000715 | -
(S)-3-hydroxybutanoyl-CoA hydro-lyase | (S)-3-Hydroxybutanoyl-CoA <-> H2O + Crotonoyl-CoA | system | 4.2.1.17 | TD01GL000991 or TD01GL001327 or TD01GL000992 or TD01GL003529 or TD01GL003625 or TD01GL000569 or TD01GL002194 | -
L-2-aminoadipate:2-oxoglutarate aminotransferase | 2-Oxoglutarate + L-2-Aminoadipate <-> L-Glutamate + 2-Oxoadipate | system | 2.6.1.39 | TD01GL003488 or TD01GL003358 or TD01GL000862 or TD01GL003354 or TD01GL003149 | -
5-Aminopentanoate:2-oxoglutarate aminotransferase | 2-Oxoglutarate + 5-Aminopentanoate <-> L-Glutamate + 5-Oxopentanoate | system | 2.6.1.48 | TD01GL003369 or TD01GL000712 or TD01GL002450 or TD01GL003508 | -
glutarate-semialdehyde:NAD+ oxidoreductase | H2O + NAD+ + 5-Oxopentanoate <-> NADH + H+ + Glutarate | system | 1.2.1.20 | TD01GL002451 or TD01GL003370 or TD01GL002048 or TD01GL002085 or TD01GL002968 or TD01GL002821 or TD01GL003503 | -
2-Oxoadipate:lipoamde 2-oxidoreductase(decarboxylating and acceptor-succinylating) | 2-Oxoadipate + Enzyme N6-(lipoyl)lysine <-> CO2 + [Dihydrolipoyllysine-residue succinyltransferase] S-glutaryldihydrolipoyllysine | system | 1.2.4.2 | TD01GL001058 | -
Glutaryl-CoA:dihydrolipoamide S-succinyltransferase | Glutaryl-CoA + Enzyme N6-(dihydrolipoyl)lysine <-> CoA + [Dihydrolipoyllysine-residue succinyltransferase] S-glutaryldihydrolipoyllysine | system | 2.3.1.61 | TD01GL001059 | -
4-Trimethylammoniobutanal:NAD+ 1-oxidoreductase; | H2O + NAD+ + 4-Trimethylammoniobutanal -> NADH + H+ + 4-Trimethylammoniobutanoate | system | 1.2.1.3, 1.2.1.47 | TD01GL002933 | -
N2-citryl-N6-acetyl-N6-hydroxy-L-lysine:N6-acetyl-N6-hydroxy-L-lysine ligase (AMP-forming) | ATP + N6-Acetyl-N6-hydroxy-L-lysine + N2-Citryl-N6-acetyl-N6-hydroxy-L-lysine <-> Diphosphate + AMP + Aerobactin | system | 6.3.2.39 | TD01GL003570 | -
(5S)-5-amino-3-oxohexanoate:acetyl-CoA ethylamine transferase | Acetyl-CoA + (S)-5-Amino-3-oxohexanoic acid -> Acetoacetate + L-3-Aminobutyryl-CoA | system | 2.3.1.247 | TD01GL002428 | -
Butanoyl-CoA:acetoacetate CoA-transferase | Butanoyl-CoA + Acetoacetate -> Butanoic acid + Acetoacetyl-CoA | system | 2.8.3.9 | TD01GL001910 or TD01GL000277 or TD01GL000278 | -

Subsystem: Lysine degradation